iMF217_v2 (mfondi/CDKL5_recombinant_production): Vitamin B6 metabolism
Organism: an organism or community that the file does not name
9 reactions and 9 genes.
The model file names no subsystems; reactions are grouped by the subsystem or pathway that their identifiers have in BiGG, VMH, KEGG or MetaCyc, so a group may be only a fragment of its pathway.

- H2O + NAD + D-Erythrose4-phosphate <=> NADH + 2 H+ + 4-Phosphoerythronate in the cytosol. D-erythrose 4-phosphate:NAD+ oxidoreductase (EC 1.2.1.72), encoded by (PSHA_RS15740 and PSHA_RS02915) or PSHA_RS06725. KEGG_RID:R01825
PROTEIN_CLASS:1.2.1.72
- NAD + 4-Phosphoerythronate <=> NADH + H+ + 2-Oxo-3-hydroxy-4-phosphobutanoate in the cytosol. 4-phospho-D-erythronate:NAD+ 2-oxidoreductase (EC 1.1.1.290), encoded by PSHA_RS10290. KEGG_RID:R04210
PROTEIN_CLASS:1.1.1.290
- 2-Oxoglutarate + 4-(Phosphonooxy)-threonine <=> L-Glutamate + 2-Oxo-3-hydroxy-4-phosphobutanoate in the cytosol. O-Phospho-4-hydroxy-L-threonine:2-oxoglutarate aminotransferase (EC 2.6.1.52), encoded by PSHA_RS07000. KEGG_RID:R05085
- H2O + 4-(Phosphonooxy)-threonine => Phosphate + H+ + 4-Hydroxy-L-threonine in the cytosol. O-Phospho-4-hydroxy-L-threonine phospho-lyase (adding water) (EC 4.2.3.1), encoded by PSHA_RS11710. KEGG_RID:R05086
PROTEIN_CLASS:4.2.3.1
- H2O + O2 + Pyridoxamine phosphate <=> NH3 + Pyridoxal phosphate + H2O2 in the cytosol. Pyridoxamine-5'-phosphate:oxygen oxidoreductase (deaminating) (EC 1.4.3.5), encoded by PSHA_RS03215. KEGG_RID:R00277
- O2 + Pyridoxine phosphate <=> Pyridoxal phosphate + H2O2 in the cytosol. Pyridoxine 5-phosphate:oxygen oxidoreductase (deaminating) (EC 1.4.3.5), encoded by PSHA_RS03215. KEGG_RID:R00278
- NAD + 4-(Phosphonooxy)-threonine <=> NADH + H+ + 2-Amino-3-oxo-4-phosphonooxybutyrate in the cytosol. NAD-dependent threonine 4-phosphate dehydrogenase (EC 1.1.1.262), encoded by PSHA_RS12965. KEGG_RID:R05681
PROTEIN_CLASS:1.1.1.262
- H+ + 2-Amino-3-oxo-4-phosphonooxybutyrate => CO2 + 3-Amino-2-oxopropyl phosphate in the cytosol. rxn05116, spontaneous (no gene). KEGG_RID:R07406
- 1-deoxy-D-xylulose5-phosphate + 3-Amino-2-oxopropyl phosphate => 2 H2O + Phosphate + 2 H+ + Pyridoxine phosphate in the cytosol. pyridoxine 5'-phosphate synthase (EC 2.6.99.2), encoded by PSHA_RS03590. KEGG_RID:R05838
PROTEIN_CLASS:2.6.99.2